Cardiolipin Biosynthesis CL(22:5(7Z,10Z,13Z,16Z,19Z)/18:0/20:4(5Z,8Z,11Z,14Z)/18:1(9Z)) (SMP0239177)

Organism: Homo sapiens
Category: Metabolite Pathway / Metabolic

Summary
Cardiolipin (CL) is an important component of the inner mitochondrial membrane where it constitutes about 20% of the total lipid composition. It is essential for the optimal function of numerous enzymes that are involved in mitochondrial energy metabolism (Wikipedia). Cardiolipin biosynthesis occurs mainly in the mitochondria, but there also exists an alternative synthesis route for CDP-diacylglycerol that takes place in the endoplasmic reticulum. This second route may supplement this pathway. All membrane-localized enzymes are coloured dark green in the image. First, dihydroxyacetone phosphate (or glycerone phosphate) from glycolysis is used by the cytosolic enzyme glycerol-3-phosphate dehydrogenase [NAD(+)] to synthesize sn-glycerol 3-phosphate. Second, the mitochondrial outer membrane enzyme glycerol-3-phosphate acyltransferase esterifies an acyl-group to the sn-1 position of sn-glycerol 3-phosphate to form 1-acyl-sn-glycerol 3-phosphate (lysophosphatidic acid or LPA). Third, the enzyme 1-acyl-sn-glycerol-3-phosphate acyltransferase converts LPA into phosphatidic acid (PA or 1,2-diacyl-sn-glycerol 3-phosphate) by esterifying an acyl-group to the sn-2 position of the glycerol backbone. PA is then transferred to the inner mitochondrial membrane to continue cardiolipin synthesis. Fourth, magnesium-dependent phosphatidate cytidylyltransferase catalyzes the conversion of PA into CDP-diacylglycerol. Fifth, CDP-diacylglycerol--glycerol-3-phosphate 3-phosphatidyltransferase synthesizes phosphatidylglycerophosphate (PGP). Sixth, phosphatidylglycerophosphatase and protein-tyrosine phosphatase dephosphorylates PGP to form phosphatidylglycerol (PG). Last, cardiolipin synthase catalyzes the synthesis of cardiolipin by transferring a phosphatidyl group from a second CDP-diacylglycerol to PG. It requires a divalent metal cation cofactor.

Proteins
Glycerol-3-phosphate dehydrogenase [NAD(+)], cytoplasmic (GPD1, P21695); 1-Acyl-sn-glycerol-3-phosphate acyltransferase epsilon (AGPAT5, Q9NUQ2); Phosphatidate cytidylyltransferase 2 (CDS2, O95674); CDP-diacylglycerol--glycerol-3-phosphate 3-phosphatidyltransferase, mitochondrial (PGS1, Q32NB8); Phosphatidylglycerophosphatase and protein-tyrosine phosphatase 1 (PTPMT1, Q8WUK0); Cardiolipin synthase (CRLS1, Q9UJA2); Glycerol-3-phosphate acyltransferase

Genes in the diagram
GPAM

Metabolites
CDP-DG(20:4(5Z,8Z,11Z,14Z)/18:1(9Z)); CDP-DG(22:5(7Z,10Z,13Z,16Z,19Z)/18:0); Clupanodonoyl-CoA; Coenzyme A; Cytidine monophosphate; Cytidine triphosphate; Dihydroxyacetone phosphate; Glycerol 3-phosphate; Hydrogen Ion; LysoPA(22:5(7Z,10Z,13Z,16Z,19Z)/0:0); NAD; NADH; PA(22:5(7Z,10Z,13Z,16Z,19Z)/18:0); PG(16:0/16:0); PGP(22:5(7Z,10Z,13Z,16Z,19Z)/18:0); Phosphate; Pyrophosphate; Stearoyl-CoA; Water

Reactions among these elements
1. Dihydroxyacetone phosphate + NADH => Glycerol 3-phosphate + NAD; enzyme: Glycerol-3-phosphate dehydrogenase [NAD(+)], cytoplasmic (GPD1)
2. Clupanodonoyl-CoA + Glycerol 3-phosphate => Coenzyme A + LysoPA(22:5(7Z,10Z,13Z,16Z,19Z)/0:0); enzyme: Glycerol-3-phosphate acyltransferase (GPAM)
3. LysoPA(22:5(7Z,10Z,13Z,16Z,19Z)/0:0) + Stearoyl-CoA => PA(22:5(7Z,10Z,13Z,16Z,19Z)/18:0) + Coenzyme A; enzyme: 1-Acyl-sn-glycerol-3-phosphate acyltransferase epsilon (AGPAT5)
4. Cytidine triphosphate + PA(22:5(7Z,10Z,13Z,16Z,19Z)/18:0) => Pyrophosphate + CDP-DG(22:5(7Z,10Z,13Z,16Z,19Z)/18:0); enzyme: Phosphatidate cytidylyltransferase 2 (CDS2)
5. CDP-DG(22:5(7Z,10Z,13Z,16Z,19Z)/18:0) + Glycerol 3-phosphate => PGP(22:5(7Z,10Z,13Z,16Z,19Z)/18:0) + Cytidine monophosphate; enzyme: CDP-diacylglycerol--glycerol-3-phosphate 3-phosphatidyltransferase, mitochondrial (PGS1)

References
PMID 16678169, PMID 21173190, PMID 22409430, PMID 18238778, PMID 24549054, PMID 7772607, PMID 14702039, PMID 17974005